UACC_257_Zielinski_2017_core (PhysiCelldFBA/dfba_sbml_models): Pentose phosphate pathway
Organism: Homo sapiens
8 reactions and 9 genes.
The model file names no subsystems; reactions are grouped by the subsystem or pathway that their identifiers have in BiGG, VMH, KEGG or MetaCyc, so a group may be only a fragment of its pathway.

1. glucose 6-phosphate dehydrogenase, EC 1.1.1.363, 1.1.1.49
   D-Glucose 6-phosphate + NADP+ -> 6-phospho-D-glucono-1,5-lactone + H+ + NADPH  (cytosol)
   Genes: G6PD

2. 6-phosphogluconolactonase, EC 3.1.1.31
   6-phospho-D-glucono-1,5-lactone + H2O -> 6-Phospho-D-gluconate + H+  (cytosol)
   Genes: PGLS

3. Phosphogluconate Dehydrogenase
   3 6-Phospho-D-gluconate + 3 NADP+ -> 3 CO2 + 3 NADPH + 3 D-Ribulose 5-phosphate  (cytosol)
   Genes: PGD

4. ribulose 5-phosphate 3-epimerase, EC 5.1.3.1
   D-Ribulose 5-phosphate <-> D-Xylulose 5-phosphate  (cytosol)
   Genes: RPE or RPE

5. transketolase, EC 2.2.1.1
   alpha-D-Ribose 5-phosphate + D-Xylulose 5-phosphate <-> Glyceraldehyde 3-phosphate + Sedoheptulose 7-phosphate  (cytosol)
   Genes: TKT or TKTL1 or TKTL2

6. transaldolase, EC 2.2.1.2
   Glyceraldehyde 3-phosphate + Sedoheptulose 7-phosphate <-> D-Erythrose 4-phosphate + D-Fructose 6-phosphate  (cytosol)
   Genes: TALDO1

7. transketolase, EC 2.2.1.1
   D-Erythrose 4-phosphate + D-Xylulose 5-phosphate <-> D-Fructose 6-phosphate + Glyceraldehyde 3-phosphate  (cytosol)
   Genes: TKT or TKTL1 or TKTL2

8. ribose-5-phosphate isomerase, EC 5.3.1.6
   alpha-D-Ribose 5-phosphate <-> D-Ribulose 5-phosphate  (cytosol)
   Genes: RPIA

Genes: G6PD, PGLS, RPE, RPIA, TALDO1, TKT, TKTL1, TKTL2, PGD